Glycerolipid metabolism in Pseudomonas aeruginosa
Subsystem of Pseudomonas_aeruginosa_RMI_SEED_model (liaochen1988/Source_code_for_Pseudomonas_Metabolomics_Paper), a genome-scale metabolic model of Pseudomonas aeruginosa. It holds 4 reactions and 19 genes.
The model file names no subsystems; reactions are grouped by the subsystem or pathway that their identifiers have in BiGG, VMH, KEGG or MetaCyc, so a group may be only a fragment of its pathway.

1. ATP:glycerol 3-phosphotransferase (rxn00615_c0), EC 2.7.1.30
   ATP + Glycerol <=> ADP + H+ + Glycerol-3-phosphate  (cytosol_0)
   Genes: fig|287.6626.peg.1551 or fig|287.6626.peg.1554 or fig|287.6626.peg.2111

2. Glycerol:NAD+ oxidoreductase (rxn00763_c0), EC 1.1.1.-, 1.1.1.1, 1.1.1.21
   NAD + Glycerol <=> NADH + H+ + D-Glyceraldehyde  (cytosol_0)
   Genes: fig|287.6626.peg.4056 or fig|287.6626.peg.6102 or fig|287.6626.peg.6352 or fig|287.6626.peg.3915 or fig|287.6626.peg.4933 or fig|287.6626.peg.3916 or fig|287.6626.peg.3127

3. D-Glyceraldehyde:NAD+ oxidoreductase (rxn01286_c0), EC 1.2.1.3
   H2O + NAD + D-Glyceraldehyde => NADH + 2 H+ + Glycerate  (cytosol_0)
   Genes: fig|287.6626.peg.6233 or fig|287.6626.peg.4064 or fig|287.6626.peg.235 or fig|287.6626.peg.784 or fig|287.6626.peg.389 or fig|287.6626.peg.3909 or fig|287.6626.peg.1018 or fig|287.6626.peg.4065

4. propane-1,3-diol:NAD+ 1-oxidoreductase (rxn02235_c0), EC 1.1.1.202
   NAD + 1,3-Propanediol <=> NADH + H+ + 3-Hydroxypropanal  (cytosol_0)
   Genes: fig|287.6626.peg.3248 or fig|287.6626.peg.3248

Genes: fig|287.6626.peg.1551, fig|287.6626.peg.1554, fig|287.6626.peg.2111, fig|287.6626.peg.4056, fig|287.6626.peg.6102, fig|287.6626.peg.6352, fig|287.6626.peg.3915, fig|287.6626.peg.4933, fig|287.6626.peg.3916, fig|287.6626.peg.3127, fig|287.6626.peg.3248, fig|287.6626.peg.6233, fig|287.6626.peg.4064, fig|287.6626.peg.235, fig|287.6626.peg.784, fig|287.6626.peg.389, fig|287.6626.peg.3909, fig|287.6626.peg.1018, fig|287.6626.peg.4065